One subsystem of 1127699.140 (emmamglass/ProbioticsAndWomensHealth), a genome-scale metabolic model of Hoylesella saccharolytica F0055: 12 reactions and 10 genes.
The model file names no subsystems; reactions are grouped by the subsystem or pathway that their identifiers have in BiGG, VMH, KEGG or MetaCyc, so a group may be only a fragment of its pathway.
Gene identifiers with a prefix, such as poc:NCTC13071_01793, appear to be sequence matches in KEGG and can belong to other species.

1. D-glucuronate aldose-ketose-isomerase, EC 5.3.1.12
   beta-D-Glucuronic acid ⇌ D-Fructuronate  (cytosol)
   Genes: poc:NCTC13071_01793

2. D-Galacturonate aldose-ketose-isomerase, EC 5.3.1.12
   galacturonate ⇌ D-Tagaturonate  (cytosol)
   Genes: poc:NCTC13071_01793

3. 2-Dehydro-3-deoxy-D-gluconate:NAD+ 5-oxidoreductase, EC 1.1.1.125, 1.1.1.127
   2-keto-3-deoxygluconate + NAD ⇌ 2,5-Diketo-3-deoxy-D-gluconate + NADH + H+  (cytosol)
   Genes: rmg:Rhom172_2388

4. 5-Dehydro-4-deoxy-D-glucuronate ketol-isomerase, EC 5.3.1.17
   5-Dehydro-4-deoxy-D-glucuronate ⇌ 2,5-Diketo-3-deoxy-D-gluconate  (cytosol)
   Genes: peo:AS203_10885

5. Atp:L-Xylulose 1-Phosphotransferase, EC 2.7.1.5
   L-Lyxulose + ATP ⇌ ADP + H+ + L-Xylulose 1-phosphate  (cytosol)
   Genes: pdt:Prede_0972

6. L-Xylulose 1-Phosphate Glycolaldehyde-Lyase (Glycerone-Phosphate-Forming), EC 4.1.2.19
   L-Xylulose 1-phosphate ⇌ Glycolaldehyde + Glycerone-phosphate  (cytosol)
   Genes: pdt:Prede_0964

7. ATP:D-ribulose 5-phosphotransferase, EC 2.7.1.16
   alpha-D-Ribulose + ATP ⇌ ADP + H+ + D-Ribulose5-phosphate  (cytosol)
   Genes: osp:Odosp_0036

8. D-Ribitol-5-phosphate:NADP+ 2-oxidoreductase, EC 1.1.1.137, 1.1.1.405
   NADP + Ribitol 5-phosphate ⇌ NADPH + H+ + D-Ribulose5-phosphate  (cytosol)
   Genes: bdo:EL88_23930

9. CTP:D-ribitol-5-phosphate cytidylyltransferase, EC 2.7.7.40
   Ribitol 5-phosphate + CTP ⇌ CDP-ribitol + PPi  (cytosol)
   Genes: bdo:EL88_23930

10. L-Arabinose aldose-ketose-isomerase, EC 5.3.1.4
   alpha-L-Arabinose ⇌ L-Ribulose  (cytosol)
   Genes: poc:NCTC13071_01631

11. ATP:L-ribulose 5-phosphotransferase, EC 2.7.1.16
   L-Ribulose + ATP ⇌ L-ribulose-5-phosphate + ADP + H+  (cytosol)
   Genes: osp:Odosp_0036

12. L-ribulose-5-phosphate 4-epimerase, EC 5.1.3.4
   L-ribulose-5-phosphate ⇌ D-Xylulose5-phosphate  (cytosol)
   Genes: poc:NCTC13071_01630 or myr:MYRA21_3191

Subsystem: Pentose and glucuronate interconversions